Pathway: Pyrimidine metabolism - Haloarcula sp. CBA1115
KEGG pathway hab00240
Organism: Haloarcula sp. CBA1115 (Prokaryotes > Archaea > Methanobacteriota > Haloarcula)
Derived from the reference map by orthology, which does not show that the pathway is active here.
Class: Metabolism > Nucleotide metabolism

De novo pyrimidine biosynthesis, glutamine (+ PRPP) => UMP (module M00051, complete in this genome)
Step 1: L-Glutamine => Carbamoyl phosphate. 2 ATP + L-Glutamine + HCO3- + H2O <=> 2 ADP + Orthophosphate + L-Glutamate + Carbamoyl phosphate (R00575, EC 6.3.5.5). Catalysed by carbamoyl-phosphate synthase large subunit: SG26_10860; carbamoyl-phosphate synthase small subunit: SG26_10875.
Step 2: Carbamoyl phosphate => N-Carbamoyl-L-aspartate. Carbamoyl phosphate + L-Aspartate <=> Orthophosphate + N-Carbamoyl-L-aspartate (R01397, EC 2.1.3.2). Catalysed by aspartate carbamoyltransferase catalytic subunit: SG26_16995; aspartate carbamoyltransferase regulatory subunit: SG26_16990.
Step 3: N-Carbamoyl-L-aspartate <=> (S)-Dihydroorotate. (S)-Dihydroorotate + H2O <=> N-Carbamoyl-L-aspartate (R01993, EC 3.5.2.3). Catalysed by dihydroorotase: SG26_06030.
Step 4: (S)-Dihydroorotate <=> Orotate. (S)-Dihydroorotate + Quinone <=> Orotate + Hydroquinone (R01868, EC 1.3.5.2). Catalysed by dihydroorotate dehydrogenase: SG26_09070.
Step 5: Orotate + 5-Phospho-alpha-D-ribose 1-diphosphate <=> Orotidine 5'-phosphate. Orotidine 5'-phosphate + Diphosphate <=> Orotate + 5-Phospho-alpha-D-ribose 1-diphosphate (R01870, EC 2.4.2.10). Catalysed by orotate phosphoribosyltransferase: SG26_07120, SG26_07760.
Step 6: Orotidine 5'-phosphate => UMP. Orotidine 5'-phosphate <=> UMP + CO2 (R00965, EC 4.1.1.23). Catalysed by orotidine-5'-phosphate decarboxylase: SG26_02915.

Pyrimidine ribonucleotide biosynthesis, UMP => UDP/UTP,CDP/CTP (module M00052, complete in this genome)
Step 1: UMP <=> UDP. ATP + UMP <=> ADP + UDP (R00158, EC 2.7.4.22). Catalysed by uridylate kinase: SG26_10070.
Step 2: UDP <=> UTP. ATP + UDP <=> ADP + UTP (R00156, EC 2.7.4.6). Catalysed by nucleoside-diphosphate kinase: SG26_12150.
Step 3: UTP => CTP. ATP + UTP + Ammonia <=> ADP + Orthophosphate + CTP (R00571, EC 6.3.4.2). Catalysed by CTP synthase: SG26_11330. Alternatively: ATP + UTP + L-Glutamine + H2O <=> ADP + Orthophosphate + CTP + L-Glutamate (R00573, EC 6.3.4.2). Catalysed by CTP synthase: SG26_11330.
Step 4: CTP <=> CDP. ATP + CDP <=> ADP + CTP (R00570, EC 2.7.4.6). Catalysed by nucleoside-diphosphate kinase: SG26_12150.

Pyrimidine deoxyribonucleotide biosynthesis, UDP => dTTP (module M00938, partly present)
Step 1: UDP => dUDP. dUDP + Thioredoxin disulfide + H2O <=> Thioredoxin + UDP (R02018, EC 1.17.4.1). Catalysed by ribonucleoside-diphosphate reductase alpha chain: SG26_03400.
Step 2: dUDP <=> dUTP. ATP + dUDP <=> ADP + dUTP (R02331, EC 2.7.4.6). Catalysed by nucleoside-diphosphate kinase: SG26_12150.
Step 3: dUTP => dUMP. dUTP + H2O <=> dUMP + Diphosphate (R02100, EC 3.6.1.23). Catalysed by dUTP diphosphatase: SG26_05715.
Step 4: dUMP => dTMP. 5,10-Methylenetetrahydrofolate + dUMP + NADPH + H+ <=> Tetrahydrofolate + dTMP + NADP+ (R06613, EC 2.1.1.148). Catalysed by thymidylate synthase (FAD): SG26_16550.
Step 5: dTMP => dTDP. ATP + dTMP <=> ADP + dTDP (R02094, EC 2.7.4.9). Catalysed by dTMP kinase: SG26_10510.
Step 6: dTDP <=> dTTP. ATP + dTDP <=> ADP + dTTP (R02093, EC 2.7.4.6). Catalysed by nucleoside-diphosphate kinase: SG26_12150.

Deoxyribonucleotide biosynthesis, ADP/GDP/CDP/UDP => dATP/dGTP/dCTP/dUTP (module M00053, partly present)
Step 1: ADP => dADP. dADP + Thioredoxin disulfide + H2O <=> Thioredoxin + ADP (R02017, EC 1.17.4.1). Catalysed by ribonucleoside-diphosphate reductase alpha chain: SG26_03400.
Step 2: dADP => dATP. ATP + dADP <=> ADP + dATP (R01137, EC 2.7.4.6). Catalysed by nucleoside-diphosphate kinase: SG26_12150.
Step 3: New starting compound: GDP => dGDP. dGDP + Thioredoxin disulfide + H2O <=> GDP + Thioredoxin (R02019, EC 1.17.4.1). Catalysed by ribonucleoside-diphosphate reductase alpha chain: SG26_03400.
Step 4: dGDP => dGTP. ATP + dGDP <=> ADP + dGTP (R01857, EC 2.7.4.6). Catalysed by nucleoside-diphosphate kinase: SG26_12150.
Step 5: New starting compound: CDP => dCDP. dCDP + Thioredoxin disulfide + H2O <=> Thioredoxin + CDP (R02024, EC 1.17.4.1). Catalysed by ribonucleoside-diphosphate reductase alpha chain: SG26_03400.
Step 6: dCDP <=> dCTP. ATP + dCDP <=> ADP + dCTP (R02326, EC 2.7.4.6). Catalysed by nucleoside-diphosphate kinase: SG26_12150.
Step 7: New starting compound: UDP => dUDP. Reaction R02018 (SG26_03400), as in step 1 of module M00938.
Step 8: dUDP <=> dUTP. Reaction R02331 (SG26_12150), as in step 2 of module M00938.

Further reactions
3-Ureidopropionate => beta-Alanine. 3-Ureidopropionate + H2O <=> beta-Alanine + CO2 + Ammonia (R00905, EC 3.5.1.6). Catalysed by beta-ureidopropionase / N-carbamoyl-L-amino-acid hydrolase: SG26_18325.
(R)-3-Ureidoisobutyrate => (R)-3-Amino-2-methylpropanoate. (R)-3-Ureidoisobutyrate + H2O <=> (R)-3-Amino-2-methylpropanoate + CO2 + Ammonia (R04666, EC 3.5.1.6). Catalysed by beta-ureidopropionase / N-carbamoyl-L-amino-acid hydrolase: SG26_18325.
Uracil => UMP. UMP + Diphosphate <=> Uracil + 5-Phospho-alpha-D-ribose 1-diphosphate (R00966, EC 2.4.2.9). Catalysed by uracil phosphoribosyltransferase: SG26_07375.
UMP => Uridine. UMP + H2O <=> Uridine + Orthophosphate (R00963, EC 3.1.3.5). Catalysed by 5'-nucleotidase: SG26_12935; 5'/3'-nucleotidase: SG26_13440; 5'-nucleotidase / UDP-sugar diphosphatase: SG26_09345.
Uridine <=> Uracil. Uridine + Orthophosphate <=> Uracil + alpha-D-Ribose 1-phosphate (R01876, EC 2.4.2.3). Catalysed by uridine phosphorylase: SG26_13725.
dUMP => dUDP. ATP + dUMP <=> ADP + dUDP (R02098, EC 2.7.4.9). Catalysed by dTMP kinase: SG26_10510.
dUMP => Deoxyuridine. dUMP + H2O <=> Deoxyuridine + Orthophosphate (R02102, EC 3.1.3.5). Catalysed by 5'-nucleotidase: SG26_12935; 5'/3'-nucleotidase: SG26_13440; 5'-nucleotidase / UDP-sugar diphosphatase: SG26_09345.
Deoxyuridine <=> Uracil. Deoxyuridine + Orthophosphate <=> Uracil + 2-Deoxy-D-ribose 1-phosphate (R02484, EC 2.4.2.3). Catalysed by uridine phosphorylase: SG26_13725.
dTMP => Thymidine. dTMP + H2O <=> Thymidine + Orthophosphate (R01569, EC 3.1.3.5). Catalysed by 5'-nucleotidase: SG26_12935; 5'/3'-nucleotidase: SG26_13440; 5'-nucleotidase / UDP-sugar diphosphatase: SG26_09345.
CMP => Cytidine. CMP + H2O <=> Cytidine + Orthophosphate (R00511, EC 3.1.3.5). Catalysed by 5'-nucleotidase: SG26_12935; 5'/3'-nucleotidase: SG26_13440; 5'-nucleotidase / UDP-sugar diphosphatase: SG26_09345.
CMP <=> CDP. ATP + CMP <=> ADP + CDP (R00512, EC 2.7.4.25). Catalysed by CMP/dCMP kinase: SG26_10785.
dCMP => Deoxycytidine. dCMP + H2O <=> Deoxycytidine + Orthophosphate (R01664, EC 3.1.3.5). Catalysed by 5'-nucleotidase: SG26_12935; 5'/3'-nucleotidase: SG26_13440; 5'-nucleotidase / UDP-sugar diphosphatase: SG26_09345.
dCMP <=> dCDP. ATP + dCMP <=> ADP + dCDP (R01665, EC 2.7.4.25). Catalysed by CMP/dCMP kinase: SG26_10785.
2'-Deoxy-5-hydroxymethylcytidine-5'-diphosphate => 2'-Deoxy-5-hydroxymethylcytidine-5'-triphosphate. 2'-Deoxy-5-hydroxymethylcytidine-5'-diphosphate + ATP <=> 2'-Deoxy-5-hydroxymethylcytidine-5'-triphosphate + ADP (R00139, EC 2.7.4.6). Catalysed by nucleoside-diphosphate kinase: SG26_12150.
Deoxycytidine => Deoxyuridine. Deoxycytidine + H2O <=> Deoxyuridine + Ammonia (R02485, EC 3.5.4.5). Catalysed by cytidine deaminase: SG26_13730.
dCTP => dUTP. dCTP + H2O <=> dUTP + Ammonia (R02325, EC 3.5.4.13). Catalysed by dCTP deaminase: SG26_04070.
Cytidine => Uridine. Cytidine + H2O <=> Uridine + Ammonia (R01878, EC 3.5.4.5). Catalysed by cytidine deaminase: SG26_13730.
3'-UMP => Uridine. 3'-UMP + H2O <=> Uridine + Orthophosphate (R01877, EC 3.1.3.6). Catalysed by 5'/3'-nucleotidase: SG26_13440.
3'-CMP => Cytidine. 3'-CMP + H2O <=> Cytidine + Orthophosphate (R02370, EC 3.1.3.6). Catalysed by 5'/3'-nucleotidase: SG26_13440.

Compounds on the reference map, across all species
UDP; DNA; RNA; CMP; CTP; L-Glutamine; UTP; Urea; beta-Alanine; UMP; Uracil; CDP; 5-Phospho-alpha-D-ribose 1-diphosphate; Carbamoyl phosphate; Thymine; Thymidine; 3-Oxopropanoate; dCMP; Orotate; Uridine; (S)-Dihydroorotate; dTDP; dTMP; dUMP; Cytosine; Malonate; 5,6-Dihydrouracil; N-Carbamoyl-L-aspartate; dCTP; dTTP; dUTP; Cytidine; Deoxyuridine; 2-Deoxy-D-ribose 1-phosphate; dCDP; Barbiturate; Deoxycytidine; 3',5'-Cyclic CMP; 3-Hydroxypropanoate; Orotidine 5'-phosphate; Pseudouridine 5'-phosphate; (R)-3-Amino-2-methylpropanoate; dUDP; 3'-UMP; Carbamate; Pseudouridine; Methylmalonate; 2',3'-Cyclic CMP; 2',3'-Cyclic UMP; 5-Methylcytosine; 3-Ureidopropionate; 5-Hydroxymethyldeoxycytidylate; 5-Methylbarbiturate; 3'-CMP; P1,P4-Bis(5'-uridyl) tetraphosphate; 2'-Deoxy-5-hydroxymethylcytidine-5'-diphosphate; 2'-Deoxy-5-hydroxymethylcytidine-5'-triphosphate; 3-Oxo-3-ureidopropanoate; (Z)-3-Ureidoacrylate peracid; (Z)-3-Peroxyaminoacrylate; Aminoacrylate; Ureidoacrylate; 3-Oxo-3-ureidoisobutyrate; (R)-5,6-Dihydrothymine; (R)-3-Ureidoisobutyrate; 3',5'-Cyclic UMP

Modules complete in this genome
De novo pyrimidine biosynthesis, glutamine (+ PRPP) => UMP (M00051)
Pyrimidine ribonucleotide biosynthesis, UMP => UDP/UTP,CDP/CTP (M00052)

Related pathways
Pentose phosphate pathway; Arginine biosynthesis; Alanine, aspartate and glutamate metabolism; Valine, leucine and isoleucine degradation; beta-Alanine metabolism
